PWY-8328 in Enterobacter hormaechei
Subsystem of Enterobacter-Hormaechei (paromita98/RECONSTRUCTION-OF-GENOME-SCALE-METABOLIC-MODEL), a genome-scale metabolic model of Enterobacter hormaechei. It holds 3 reactions and 1 gene.

1. Acetate:CoA ligase (AMP-forming) (rxn00175_c0), EC 6.2.1.1
   ATP + CoA + Acetate → PPi + H+ + AMP + Acetyl-CoA  (cytosol)
   Genes: NZ_CP035385_1_349551_347596
   KEGG R00235; MetaNetX MNXR95413

2. ATP:acetate adenylyltransferase (rxn00226_c0), EC 6.2.1.1
   ATP + Acetate → PPi + Acetyl adenylate  (cytosol)
   Genes: NZ_CP035385_1_349551_347596
   KEGG R00316; MetaNetX MNXR105307

3. acetyl adenylate:CoA acetyltransferase (rxn00176_c0), EC 6.2.1.1
   CoA + Acetyl adenylate → H+ + AMP + Acetyl-CoA  (cytosol)
   Genes: NZ_CP035385_1_349551_347596
   KEGG R00236; MetaNetX MNXR105304